SRR9274966.asm1 (Gibbons-Lab/2021_microbiome_course_data): Cysteine Metabolism
Organism: an organism or community that the file does not name
13 reactions and 12 genes.
The model file names no subsystems; reactions are grouped by the subsystem or pathway that their identifiers have in BiGG, VMH, KEGG or MetaCyc, so a group may be only a fragment of its pathway.

1. 3-sulfino-alanine transaminase (irreversible), EC 2.6.1.1
   3-Sulfino-L-alanine + 2-Oxoglutarate + H+ <-> 3-Sulfinopyruvate + L-Glutamate  (cytosol)
   Genes: k141_61_5

2. Alanyl aminopeptidase (cys-gly), EC 3.4.11.1, 3.4.11.2, 3.4.11.23, 3.4.13.-, 3.4.13.18
   Cys Gly + H2O -> L-Cysteine + Glycine  (cytosol)
   Genes: k141_40_64 or k141_40_99 or k141_45_40

3. Cysteine Desulfhydrase, EC 4.4.1.1, 4.4.1.28, 4.4.1.8
   L-Cysteine + H2O -> Hydrogen sulfide + Ammonium + Pyruvate  (cytosol)
   Genes: k141_28_179 or k141_38_46 or k141_61_23 or k141_70_49

4. Cysteine synthase, EC 2.5.1.47, 2.5.1.65
   O-Acetyl-L-serine + Hydrogen sulfide -> Acetate + L-Cysteine + H+  (cytosol)
   Genes: k141_28_180 or k141_55_31

5. Cysteine desulfurase
   L-Cysteine <-> L-Alanine + Sulfur  (cytosol)
   Genes: k141_40_64

6. Cysteine transaminase, EC 2.6.1.1, 2.6.1.3
   2-Oxoglutarate + L-Cysteine -> L-Glutamate + Mercaptopyruvate  (cytosol)
   Genes: k141_38_8 or k141_61_5

7. Cysteine synthase, EC 2.5.1.47, 2.5.1.65
   O-Acetyl-L-serine + Hydrogen sulfide -> Acetate + L-Cysteine + H+  (cytosol)
   Genes: k141_28_180

8. ASPA2
   3-Sulfino-L-alanine + 2-Oxoglutarate + H+ -> 3-Sulfinopyruvate + L-Glutamate  (cytosol)
   Genes: k141_61_5

9. Phosphoadenylyl-sulfate reductase (thioredoxin), EC 1.8.4.8
   3'-Phosphoadenylyl sulfate + Reduced thioredoxin -> 2 H+ + Adenosine 3',5'-bisphosphate + Sulfite + Oxidized thioredoxin  (cytosol)
   Genes: k141_45_3

10. Serine O-acetyltransferase, EC 2.3.1.30
   Acetyl-CoA + L-Serine <-> O-Acetyl-L-serine + CoA  (cytosol)

11. Cysteine synthase  Thiosulfate, EC 2.5.1.47, 2.5.1.49, 4.2.99.8
   O-Acetyl-L-serine + Reduced thioredoxin + Thiosulfate -> Acetate + L-Cysteine + H+ + Sulfite + Oxidized thioredoxin  (cytosol)
   Genes: k141_28_180 or k141_55_31

12. O-acetyl-L-serine sulfhydrylase, EC 2.5.1.47
   O-Acetyl-L-serine + Thiosulfate -> Acetate + S-Sulfo-L-cysteine  (cytosol)
   Genes: k141_28_179 or k141_28_180

13. S-sulfo-L-cysteine sulfite lyase
   2 Reduced glutathione + S-Sulfo-L-cysteine -> L-Cysteine + Oxidized glutathione + H+ + Sulfite  (cytosol)

Genes: k141_61_5, k141_28_180, k141_55_31, k141_40_64, k141_40_99, k141_45_40, k141_28_179, k141_38_46, k141_61_23, k141_70_49, k141_38_8, k141_45_3